One subsystem of Model Exported from COBRA Toolbox (emilpaulitz/PCM), a genome-scale metabolic model of an organism or community that the file does not name: 5 reactions and 1 gene.

- H2O, water + Nicotinamide adenine dinucleotide => Adenosine 5-monophosphate + 2 H+, proton + Nicotinamide D-ribonucleotide in the chloroplast. NAD+ phosphohydrolase, encoded by ATKyr_1_5G27680. Imported from aragem model, gpr from Uniprot
- H2O, water + H+, proton + Nicotinamide => Nicotinate + Ammonia in the chloroplast. nicotinamide amidohydrolase, no gene assigned. Evidence and GPR from Uniprot or BRENDA
- H2O, water + Adenosine 5-triphosphate + Nicotinate + 5-Phosphoribosyl 1-pyrophosphate => Adenosine 5-diphosphate + Orthophosphate + Diphosphate, Pyrophosphate + H+, proton + Nicotinic acid ribonucleotide in the chloroplast. 5-phospho-alpha-D-ribose 1-diphosphate:nicotinate ligase (ADP, diphosphate-forming), no gene assigned. Evidence and GPR from Uniprot or BRENDA
- Adenosine 5-triphosphate + H+, proton + Nicotinic acid ribonucleotide => Diphosphate, Pyrophosphate + Deamino-NAD+ in the chloroplast. ATP:nicotinamide-nucleotide adenylyltransferase, no gene assigned. Evidence and GPR from Uniprot or BRENDA
- H2O, water + Adenosine 5-triphosphate + Glutamine + Deamino-NAD+ => Adenosine 5-monophosphate + Diphosphate, Pyrophosphate + Glutamate + H+, proton + Nicotinamide adenine dinucleotide in the chloroplast. deamido-NAD+:L-glutamine amido-ligase (AMP-forming), no gene assigned. Evidence and GPR from Uniprot or BRENDA

Subsystem: MetaCyc:NAD salvage (plants)